coenzyme A biosynthesis I (prokaryotic) in Ectocarpus
Subsystem of phaeogem Ectocarpus sp3 FEMALE, a genome-scale metabolic model of Ectocarpus. It holds 4 reactions and 10 genes.

1. phosphopantothenate--cysteine ligase (P-PANTOCYSLIG-RXN)
   (R)-4'-phosphopantothenate + L-cysteine + CTP => (R)-4'-phosphopantothenoyl-L-cysteine + diphosphate + CMP + H+  (cytosol)
   Genes: Ecto_sp3_F_contig22282_6734_1

2. phosphopantothenoylcysteine decarboxylase (P-PANTOCYSDECARB-RXN)
   H+ + (R)-4'-phosphopantothenoyl-L-cysteine => 4'-phosphopantetheine + CO2  (cytosol)
   Genes: (Ecto_sp3_F_contig7230_15359_1) or (Ecto_sp3_F_contig6856_14937_1) or (Ecto_sp3_F_contig2933_8674_1) or (Ecto_sp3_F_contig53951_13089_1) or (Ecto_sp3_F_contig6570_14630_1)

3. ATP:pantetheine-4'-phosphate adenylyltransferase (PANTEPADENYLYLTRAN-RXN)
   H+ + 4'-phosphopantetheine + ATP => 3'-dephospho-CoA + diphosphate  (cytosol)
   Genes: (Ecto_sp3_F_contig2301_6971_1) or (Ecto_sp3_F_contig12259_1813_1) or (Ecto_sp3_F_contig1134_1153_1)

4. ATP:dephospho-CoA 3'-phosphotransferase (DEPHOSPHOCOAKIN-RXN)
   3'-dephospho-CoA + ATP => CoA + ADP + H+  (cytosol)
   Genes: (Ecto_sp3_F_contig12259_1813_1) or (Ecto_sp3_F_contig1134_1153_1) or (Ecto_sp3_F_contig30_8858_1)

Genes: Ecto_sp3_F_contig12259_1813_1, Ecto_sp3_F_contig1134_1153_1, Ecto_sp3_F_contig30_8858_1, Ecto_sp3_F_contig7230_15359_1, Ecto_sp3_F_contig6856_14937_1, Ecto_sp3_F_contig2933_8674_1, Ecto_sp3_F_contig53951_13089_1, Ecto_sp3_F_contig6570_14630_1, Ecto_sp3_F_contig22282_6734_1, Ecto_sp3_F_contig2301_6971_1